Purine catabolism in Escherichia coli KTE224
Subsystem of AGORA2 Escherichia coli KTE224, a genome-scale metabolic model of Escherichia coli KTE224, version 2.01. It holds 17 reactions and 28 genes.

- 5-amino-1-(5-phospho-D-ribosyl)imidazole-4-carboxylate + H+ => 5-amino-1-(5-phospho-D-ribosyl)imidazole + CO2 in the cytosol. 5aizc decarboxylase (EC 4.1.1.21), encoded by (A17M_RS17500 and A17M_RS17505) or A17M_RS17505 or A17M_RS17500.
- 5-Hydroxyisourate + H2O <=> 5-Hydroxy-2-oxo-4-ureido-2,5-dihydro-1H-imidazole-5-carboxylate + H+ in the cytosol. 5-Hydroxyisourate amidohydrolase, encoded by A17M_RS14505 or WP_000126540.1.
- Adenosine + H2O + H+ => Inosine + Ammonium in the cytosol. Adenosine Deaminase (EC 3.5.4.4), encoded by WP_000567504.1 or A17M_RS11995.
- Inosine + phosphate <=> Hypoxanthine + alpha-D-Ribose 1-phosphate in the cytosol. Purine-Nucleoside Phosphorylase (Inosine) (EC 2.4.2.1, 2.4.2.15), encoded by A17M_RS23995 or A17M_RS07915 or (WP_000224879.1 or WP_000283878.1).
- Deoxyinosine + phosphate <=> 2-Deoxy-D-ribose 1-phosphate + Hypoxanthine in the cytosol. Purine-Nucleoside Phosphorylase (Deoxyinosine) (EC 2.4.2.1, 2.4.2.4), encoded by A17M_RS23995 or A17M_RS07915 or (WP_000224879.1 or WP_000283878.1).
- 2-deoxyadenosine + phosphate <=> 2-Deoxy-D-ribose 1-phosphate + Adenine in the cytosol. Purine-Nucleoside Phosphorylase (Deoxyadenosine) (EC 2.4.2.1), encoded by A17M_RS23995 or A17M_RS07915 or (WP_000283878.1 or WP_000224879.1).
- Deoxyguanosine + phosphate <=> 2-Deoxy-D-ribose 1-phosphate + Guanine in the cytosol. Purine-Nucleoside Phosphorylase (Deoxyguanosine) (EC 2.4.2.1, 2.4.2.4), encoded by A17M_RS23995 or A17M_RS07915 or (WP_000224879.1 or WP_000283878.1).
- Guanine + H2O + H+ => Ammonium + Xanthine in the cytosol. Guanine Deaminase (EC 3.5.4.3), encoded by (WP_000012245.1 or A17M_RS05550) or (WP_000567504.1 or A17M_RS11995).
- Diphosphate + Xanthosine 5-phosphate <=> 5-Phospho-alpha-D-ribose 1-diphosphate + Xanthine in the cytosol. Xanthine phosphoribosyltransferase, reversible (EC 2.4.2.22, 2.4.2.8), encoded by A17M_RS23270 or A17M_RS18630 or WP_001291991.1.
- H2O + NAD+ + Xanthine => H+ + NADH + Urate in the cytosol. Xanthine:NAD+ Oxidoreductase (EC 1.17.1.4), encoded by A17M_RS05635 and A17M_RS05625 and A17M_RS05630.
- Guanosine + phosphate <=> Guanine + alpha-D-Ribose 1-phosphate in the cytosol. Purine-Nucleoside Phosphorylase (Guanosine) (EC 2.4.2.1, 2.4.2.15), encoded by A17M_RS23995 or A17M_RS07915 or (WP_000224879.1 or WP_000283878.1).
- Nebularine + phosphate <=> Purine + alpha-D-Ribose 1-phosphate in the cytosol. Purine nucleoside:orthophosphate ribosyltransferase, encoded by WP_000224879.1 or WP_000283878.1.
- Adenosine + H2O => Adenine + D-ribose in the cytosol. adenosine hydrolase (EC 3.2.2.8), encoded by A17M_RS09025 or A17M_RS23765.
- Allantoin + H2O => allantoate + H+ in the cytosol. allantoinase (EC 3.5.2.5), encoded by A17M_RS17555.
- H2O + IMP => Inosine + phosphate in the cytosol. 5-Nucleotidase (IMP) (EC 3.1.3.5, 3.1.3.99), encoded by A17M_RS22465 or A17M_RS17700 or A17M_RS22460 or A17M_RS22450.
- NAD+ + (-)-Ureidoglycolate => H+ + NADH + Oxalureate in the cytosol. ureidoglycolate dehydrogenase (EC 1.1.1.154), encoded by (WP_000214539.1 or A17M_RS17530 or WP_000703882.1) or (WP_000703882.1 or A17M_RS17530 or WP_000214539.1).
- NADP+ + (-)-Ureidoglycolate <=> H+ + NADPH + Oxalureate in the cytosol. (S)-urdglyc[c]:nad[c]P+ oxidoreductase (EC 1.1.1.154), encoded by (WP_000214539.1 or WP_000703882.1 or A17M_RS17530) or (WP_000214539.1 or A17M_RS17530 or WP_000703882.1).

Genes: A17M_RS17500, A17M_RS17505, A17M_RS14505, WP_000126540.1, WP_000567504.1, A17M_RS11995, A17M_RS09025, A17M_RS23765, A17M_RS17555, WP_000012245.1, A17M_RS05550, A17M_RS22465, A17M_RS17700, A17M_RS22460, A17M_RS22450, WP_000224879.1, WP_000283878.1, A17M_RS23995, A17M_RS07915, WP_000214539.1, A17M_RS17530, WP_000703882.1, A17M_RS23270, A17M_RS18630, WP_001291991.1, A17M_RS05635, A17M_RS05625, A17M_RS05630